formate assimilation into 5,10-methylenetetrahydrofolate in an organism or community that the file does not name
Subsystem of filtered-Reactions.tbl (DriesClose/Validation-PaRMMoSaHN), a genome-scale metabolic model of an organism or community that the file does not name. It holds 3 reactions and 2 genes.

1. Formate:tetrahydrofolate ligase (ADP-forming) (rxn00690_c0), EC 6.3.4.3
   ATP + Formate + Tetrahydrofolate => ADP + Phosphate + 10-Formyltetrahydrofolate  (cytosol)
   Genes: BPNJPA_09030
   KEGG R00943; MetaNetX MNXR99672

2. 5,10-Methenyltetrahydrofolate 5-hydrolase(decyclizing) (rxn01211_c0), EC 3.5.4.9
   H2O + 5-10-Methenyltetrahydrofolate <=> H+ + 10-Formyltetrahydrofolate  (cytosol)
   Genes: BPNJPA_09025
   KEGG R01655; MetaNetX MNXR101748

3. 5,10-methylenetetrahydrofolate:NADP+ oxidoreductase (rxn00907_c0), EC 1.5.1.5
   NADP + 5-10-Methylenetetrahydrofolate <=> NADPH + 5-10-Methenyltetrahydrofolate  (cytosol)
   Genes: BPNJPA_09025
   KEGG R01220; MetaNetX MNXR101749

Genes: BPNJPA_09030, BPNJPA_09025